MEintmetabat6647Balanced (celawson87/reverseEcology), a genome-scale metabolic model of an organism or community that the file does not name: subsystems with one or two reactions

Arginine Biosynthesis extended|Arginine Biosynthesis
1. L-Citrulline:L-aspartate ligase (AMP-forming) (rxn01434), EC 6.3.4.5
   ATP + L-Aspartate + Citrulline <=> PPi + L-Argininosuccinate + AMP  (cytoplasm)
   Genes: kb|g.236123.CDS.391
2. N-(L-Argininosuccinate) arginie-lyase (rxn00802), EC 4.3.2.1
   L-Argininosuccinate <=> Fumarate + L-Arginine  (cytoplasm)
   Genes: kb|g.236123.CDS.841

Dehydrogenase complexes|Protein degradation
1. aminopeptidase (rxn12636)
   H+ + H2O + met-L-ala-L <=> L-Methionine + L-Alanine  (cytoplasm)
   Genes: kb|g.236123.CDS.688 or (kb|g.236123.CDS.586 or kb|g.236123.CDS.399) or kb|g.236123.CDS.64 or kb|g.236123.CDS.338

Common Pathway For Synthesis of Aromatic Compounds (DAHP synthase to chorismate)|Chorismate Synthesis
1. 2-Dehydro-3-deoxy-D-arabino-heptonate 7-phosphate phosphate-lyase (rxn02212), EC 4.2.3.4, 4.6.1.3
   DAHP => H+ + Phosphate + 5-Dehydroquinate  (cytoplasm)
   Genes: kb|g.236123.CDS.690
2. Shikimate:NADP+ 5-oxidoreductase (rxn01740), EC 1.1.1.25, 1.1.1.282
   NADP + Shikimate <=> H+ + NADPH + 3-Dehydroshikimate  (cytoplasm)
   Genes: kb|g.236123.CDS.694

Phosphate metabolism|NAD and NADP cofactor biosynthesis global
1. NAD(P) transhydrogenase (rxn10125), EC 1.6.1.1
   NADP [cytoplasm] + 2 H+ [extracellular] + NADH [cytoplasm] <=> 2 H+ [cytoplasm] + NADPH [cytoplasm] + NAD [cytoplasm]
   Genes: kb|g.236123.CDS.730 and (kb|g.236123.CDS.732 or kb|g.236123.CDS.731)
2. NADPH:NAD+ oxidoreductase (B-specific) (rxn00083), EC 1.6.1.1, 1.6.1.2
   NADPH + NAD <=> NADP + NADH  (cytoplasm)
   Genes: (kb|g.236123.CDS.732 or kb|g.236123.CDS.731) or kb|g.236123.CDS.730

Glyoxylate bypass
1. (S)-malate:NAD+ oxidoreductase (rxn00248), EC 1.1.1.37
   NAD + L-Malate <=> H+ + NADH + Oxaloacetate  (cytoplasm)
   Genes: kb|g.236123.CDS.777

Menaquinone and Phylloquinone Biosynthesis|Siderophore enterobactin biosynthesis and ferric enterbactin transport
1. Chorismate hydroxymutase (rxn01258), EC 5.4.4.2, 5.4.99.6
   Chorismate <=> Isochorismate  (cytoplasm)
   Genes: kb|g.236123.CDS.533

Proline, 4-hydroxyproline uptake and utilization|Arginine and Ornithine Degradation
1. L-1-Pyrroline-5-carboxylate:NAD+ oxidoreductase (rxn00503), EC 1.5.1.12
   2 H2O + NAD + 1-Pyrroline-5-carboxylate <=> H+ + NADH + L-Glutamate  (cytoplasm)
   Genes: kb|g.236123.CDS.504
2. L-Glutamate 5-semialdehyde:NAD+ oxidoreductase (rxn00183), EC 1.5.1.12
   H2O + NAD + L-Glutamate5-semialdehyde => 2 H+ + NADH + L-Glutamate  (cytoplasm)
   Genes: kb|g.236123.CDS.504

Nonmevalonate Branch of Isoprenoid Biosynthesis|Pyridoxin (Vitamin B6) Biosynthesis|Isoprenoid Biosynthesis
1. 1-Deoxy-D-xylulose-5-phosphate pyruvate-lyase (carboxylating) (rxn03909), EC 2.2.1.7
   H+ + Glyceraldehyde3-phosphate + Pyruvate => CO2 + 1-deoxy-D-xylulose5-phosphate  (cytoplasm)
   Genes: kb|g.236123.CDS.480

Dehydrogenase complexes|Glycolysis and Gluconeogenesis, including Archaeal enzymes|Glycolysis and Gluconeogenesis|Entner-Doudoroff Pathway|Serine-glyoxylate cycle
1. 2-Phospho-D-glycerate hydro-lyase (rxn00459), EC 4.2.1.11
   2-Phospho-D-glycerate <=> H2O + Phosphoenolpyruvate  (cytoplasm)
   Genes: kb|g.236123.CDS.296

Glycine and Serine Utilization|Serine Biosynthesis|Pyridoxin (Vitamin B6) Biosynthesis
1. 3-Phospho-D-glycerate:NAD+ 2-oxidoreductase (rxn01101), EC 1.1.1.95
   NAD + 3-Phosphoglycerate <=> H+ + NADH + 3-Phosphonooxypyruvate  (cytoplasm)
   Genes: kb|g.236123.CDS.756

Cobalt-zinc-cadmium resistance
1. ZN2t4 (rxn05315)
   H+ [extracellular] + K+ [extracellular] + Zn2+ [cytoplasm] <=> H+ [cytoplasm] + K+ [cytoplasm] + Zn2+ [extracellular]
   Genes: kb|g.236123.CDS.574
2. cadminum transport out via antiport (rxn05517)
   H+ [extracellular] + K+ [extracellular] + Cd2+ [cytoplasm] <=> H+ [cytoplasm] + K+ [cytoplasm] + Cd2+ [extracellular]
   Genes: kb|g.236123.CDS.574

High affinity phosphate transporter and control of PHO regulon|P uptake (cyanobacteria)|Phosphate metabolism
1. Orthophosphate-ABC transport (rxn05145), EC 3.6.3.27, 3.A.1.7.-, 7.3.2.1
   H2O [cytoplasm] + ATP [cytoplasm] + Phosphate [extracellular] <=> H+ [cytoplasm] + 2 Phosphate [cytoplasm] + ADP [cytoplasm]
   Genes: kb|g.236123.CDS.487 and (kb|g.236123.CDS.542 or kb|g.236123.CDS.485) and (kb|g.236123.CDS.541 or kb|g.236123.CDS.486) and (kb|g.236123.CDS.543 or kb|g.236123.CDS.484)

Peptidoglycan Biosynthesis|Type IV pilus|Peptidoglycan Biosynthesis 2
1. Peptidoglycan subunit synthesis (rxn10199)
   Peptidoglycan polymer (n-1 subunits) + Undecaprenyl-diphospho-N-acetylmuramoyl--N-acetylglucosamine-L-ala-D-glu-meso-2-6-diaminopimeloyl-D-ala-D-ala <=> Bactoprenyl diphosphate + Peptidoglycan polymer (n subunits)  (cytoplasm)
   Genes: kb|g.236123.CDS.705

Cysteine Biosynthesis
1. O3-Acetyl-L-serine acetate-lyase (adding hydrogen sulfide) (rxn00649), EC 2.5.1.47, 2.5.1.65, 4.2.99.8
   H2S + O-Acetyl-L-serine => H+ + L-Cysteine + Acetate  (cytoplasm)
   Genes: kb|g.236123.CDS.192

Inositol catabolism|Isobutyryl-CoA to Propionyl-CoA Module|Branched chain amino acid degradation regulons|Valine degradation
1. 2-Methyl-3-oxopropanoate:NAD+ oxidoreductase (CoA-propanoylating) (rxn00671), EC 1.2.1.27
   CoA + NAD + 3-Oxo-2-methylpropanoate <=> NADH + CO2 + Propionyl-CoA  (cytoplasm)
   Genes: kb|g.236123.CDS.131

Glutamine, Glutamate, Aspartate and Asparagine Biosynthesis
1. L-Glutamate:ammonia ligase (ADP-forming) (rxn00187), EC 6.3.1.2
   ATP + L-Glutamate + NH3 => H+ + Phosphate + ADP + L-Glutamine  (cytoplasm)
   Genes: kb|g.236123.CDS.247

Calvin-Benson cycle|Pentose phosphate pathway
1. Sedoheptulose-7-phosphate:D-glyceraldehyde-3-phosphate (rxn01200), EC 2.2.1.1
   Glyceraldehyde3-phosphate + Sedoheptulose7-phosphate <=> D-Xylulose5-phosphate + ribose-5-phosphate  (cytoplasm)
   Genes: kb|g.236123.CDS.363
2. D-Fructose 6-phosphate:D-glyceraldehyde-3-phosphate glycolaldehyde (rxn00785), EC 2.2.1.1
   Glyceraldehyde3-phosphate + D-fructose-6-phosphate <=> D-Xylulose5-phosphate + D-Erythrose4-phosphate  (cytoplasm)
   Genes: kb|g.236123.CDS.363

Folate Biosynthesis|Folate Biosynthesis (Phoenix Copy)|Chorismate: Intermediate for synthesis of PAPA antibiotics, PABA, anthranilate, 3-hydroxyanthranilate and more.|Tryptophan synthesis
1. chorismate:L-glutamine aminotransferase (rxn01257), EC 2.6.1.85
   Chorismate + L-Glutamine <=> L-Glutamate + ADC  (cytoplasm)
   Genes: kb|g.236123.CDS.473
2. 4-amino-4-deoxychorismate pyruvate-lyase (rxn03841), EC 4.1.3.38
   ADC => H+ + Pyruvate + ABEE  (cytoplasm)
   Genes: kb|g.236123.CDS.472

Peptidoglycan Biosynthesis|Poly-gamma-glutamate biosynthesis|Peptidoglycan Biosynthesis 2|Glutamine, Glutamate, Aspartate and Asparagine Biosynthesis
1. L-Glutamate racemase (rxn00193), EC 5.1.1.3
   L-Glutamate <=> D-Glutamate  (cytoplasm)
   Genes: kb|g.236123.CDS.194

Glycine and Serine Utilization|Glycine cleavage system|Photorespiration (oxidative C2 cycle)
1. dihydrolipoylprotein:NAD+ oxidoreductase (rxn06493), EC 1.8.1.4
   NAD + Dihydrolipolprotein <=> H+ + NADH + Lipoylprotein  (cytoplasm)
   Genes: kb|g.236123.CDS.459 or (kb|g.236123.CDS.681 and unknown genes or (kb|g.236123.CDS.681 and kb|g.236123.CDS.550)
2. glycine:lipoylprotein oxidoreductase (decarboxylating and (rxn06377), EC 1.4.4.2
   H+ + Glycine + Lipoylprotein => CO2 + S-Aminomethyldihydrolipoylprotein  (cytoplasm)
   Genes: kb|g.236123.CDS.550

De Novo Pyrimidine Synthesis
1. Carbamoyl-phosphate:L-aspartate carbamoyltransferase (rxn01018), EC 2.1.3.2
   L-Aspartate + Carbamoylphosphate => 2 H+ + Phosphate + N-Carbamoyl-L-aspartate  (cytoplasm)
   Genes: kb|g.236123.CDS.289

Nitrate and nitrite ammonification
1. nitrate transport in via proton symport (rxn05627)
   H+ [extracellular] + Nitrate [extracellular] <=> H+ [cytoplasm] + Nitrate [cytoplasm]
   Genes: kb|g.236123.CDS.876 or kb|g.236123.CDS.875
2. Nitrate reductase (Menaquinol-8) (rxn10121)
   2 H+ [cytoplasm] + Menaquinol 8 [cytoplasm] + Nitrate [cytoplasm] <=> H2O [cytoplasm] + Menaquinone 8 [cytoplasm] + 2 H+ [extracellular] + Nitrite [cytoplasm]
   Genes: kb|g.236123.CDS.877 and kb|g.236123.CDS.880 and kb|g.236123.CDS.878 and kb|g.236123.CDS.879

Pyruvate Alanine Serine Interconversions
1. L-Alanine:3-oxopropanoate aminotransferase (rxn00656), EC 2.6.1.18
   L-Alanine + 3-Oxopropanoate <=> Pyruvate + beta-Alanine  (cytoplasm)
   Genes: kb|g.236123.CDS.312
2. L-Alanine:3-oxopropanoate aminotransferase (rxn02925), EC 2.6.1.18
   L-Alanine + 3-Oxo-2-methylpropanoate <=> Pyruvate + L-3-Amino-isobutyrate  (cytoplasm)
   Genes: kb|g.236123.CDS.312

L-rhamnose utilization
1. (S)-lactaldehyde:NAD+ oxidoreductase (rxn01053), EC 1.2.1.21, 1.2.1.22
   H2O + NAD + L-Lactaldehyde <=> 2 H+ + NADH + L-Lactate  (cytoplasm)
   Genes: kb|g.236123.CDS.547

Alanine biosynthesis|YgfZ|tRNA modification Bacteria|mcm5s2U biosynthesis in tRNA|Flavohaemoglobin|mnm5U34 biosynthesis bacteria|Fe-cluster assembly|tRNA modification yeast cytoplasmic|tRNA modification Archaea
1. thiazole phosphate synthesis (rxn09310)
   ATP + L-Cysteine + 1-deoxy-D-xylulose5-phosphate + L-Tyrosine => PPi + H2O + L-Alanine + CO2 + 4-Hydroxy-benzylalcohol + AMP + 4-Methyl-5--2-phosphoethyl-thiazole  (cytoplasm)
   Genes: unknown genes and kb|g.236123.CDS.762 and unknown genes

Histidine Biosynthesis|Tryptophan synthesis
1. N-(5'-Phospho-D-ribosylformimino)-5-amino-1- (rxn03175), EC 5.3.1.16
   phosphoribosylformiminoaicar-phosphate <=> phosphoribulosylformimino-AICAR-phosphate  (cytoplasm)
   Genes: kb|g.236123.CDS.277

Folate Biosynthesis|Folate Biosynthesis (Phoenix Copy)|pyrimidine conversions
1. ATP:deoxyuridine 5'-phosphotransferase (rxn01518), EC 2.7.1.21
   ATP + Deoxyuridine <=> ADP + dUMP  (cytoplasm)
   Genes: kb|g.236123.CDS.202
2. ATP:thymidine 5'-phosphotransferase (rxn01143), EC 2.7.1.21
   ATP + Thymidine <=> ADP + dTMP  (cytoplasm)
   Genes: kb|g.236123.CDS.202

Hyperosmotic potassium uptake|Potassium homeostasis
1. potassium transport out via proton antiport (rxn05596), EC 2.A.37.-.-
   H+ [extracellular] + K+ [cytoplasm] <=> H+ [cytoplasm] + K+ [extracellular]
   Genes: kb|g.236123.CDS.644 or kb|g.236123.CDS.643

Photorespiration (oxidative C2 cycle)|Glyoxylate bypass|Glycolate, glyoxylate interconversions|Serine-glyoxylate cycle
1. L-Malate glyoxylate-lyase (CoA-acetylating) (rxn00330), EC 2.3.3.9, 4.1.3.2
   CoA + H+ + L-Malate => H2O + Glyoxalate + Acetyl-CoA  (cytoplasm)
   Genes: kb|g.236123.CDS.843

YgfZ|Methionine Biosynthesis|5-FCL-like protein|Acetyl-CoA pathway of CO2 fixation|One-carbon metabolism by tetrahydropterines|Serine-glyoxylate cycle
1. 5-methyltetrahydrofolate:NADP+ oxidoreductase (rxn00910), EC 1.5.1.20, 1.7.99.5
   NADP + 5-Methyltetrahydrofolate <=> H+ + NADPH + 5-10-Methylenetetrahydrofolate  (cytoplasm)
   Genes: kb|g.236123.CDS.801
2. 5-methyltetrahydrofolate:NAD+ oxidoreductase (rxn04954), EC 1.5.1.20
   NAD + 5-Methyltetrahydrofolate <=> H+ + NADH + 5-10-Methylenetetrahydrofolate  (cytoplasm)
   Genes: kb|g.236123.CDS.801

Archaeal lipids|Carotenoids|Polyprenyl Diphosphate Biosynthesis
1. trans,trans-Farnesyl-diphosphate:isopentenyl-diphosphate (rxn01486), EC 2.5.1.29
   Isopentenyldiphosphate + Farnesyldiphosphate => PPi + Geranylgeranyl diphosphate  (cytoplasm)
   Genes: kb|g.236123.CDS.517

Branched-Chain Amino Acid Biosynthesis
1. 2,3-Dihydroxy-3-methylbutanoate hydro-lyase (rxn00898), EC 4.2.1.9
   2,3-Dihydroxy-isovalerate => H2O + 3-Methyl-2-oxobutanoate  (cytoplasm)
   Genes: kb|g.236123.CDS.755
2. (R)-2,3-Dihydroxy-3-methylpentanoate hydro-lyase (rxn03437), EC 4.2.1.9
   2,3-Dihydroxy-3-methylvalerate => H2O + 3MOP  (cytoplasm)
   Genes: kb|g.236123.CDS.755

UDP-N-acetylmuramate from Fructose-6-phosphate Biosynthesis|Formaldehyde assimilation: Ribulose monophosphate pathway|Sialic Acid Metabolism
1. L-Glutamine:D-fructose-6-phosphate aminotransferase (hexose (rxn00555), EC 2.6.1.16
   L-Glutamine + D-fructose-6-phosphate <=> L-Glutamate + D-Glucosamine phosphate  (cytoplasm)
   Genes: kb|g.236123.CDS.575

Threonine and Homoserine Biosynthesis|Phenylalanine synthesis|Proline, 4-hydroxyproline uptake and utilization|Aminotransferases:Aromatic Pathway and More, A work in progress|Glutamine, Glutamate, Aspartate and Asparagine Biosynthesis
1. L-Aspartate:2-oxoglutarate aminotransferase (rxn00260), EC 2.6.1.1
   L-Aspartate + 2-Oxoglutarate <=> Oxaloacetate + L-Glutamate  (cytoplasm)
   Genes: kb|g.236123.CDS.38 or kb|g.236123.CDS.653
2. 4-Hydroxy-L-glutamate:2-oxoglutarate aminotransferase (rxn02339), EC 2.6.1.23, 2.6.1.1
   2-Oxoglutarate + 4-Hydroxy-L-glutamate <=> L-Glutamate + 4-Hydroxy-2-oxoglutarate  (cytoplasm)
   Genes: kb|g.236123.CDS.38 or kb|g.236123.CDS.653

Folate Biosynthesis|Folate Biosynthesis (Phoenix Copy)|5-FCL-like protein|One-carbon metabolism by tetrahydropterines|Serine-glyoxylate cycle
1. Formate:tetrahydrofolate ligase (ADP-forming) (rxn00690), EC 3.5.4.9, 6.3.4.3
   ATP + Tetrahydrofolate + Formate <=> Phosphate + ADP + 10-Formyltetrahydrofolate  (cytoplasm)
   Genes: kb|g.236123.CDS.806
2. 5,10-Methenyltetrahydrofolate 5-hydrolase(decyclizing) (rxn01211), EC 3.5.4.9, 6.3.4.3
   H2O + 5-10-Methenyltetrahydrofolate <=> H+ + 10-Formyltetrahydrofolate  (cytoplasm)
   Genes: kb|g.236123.CDS.806

Methylglyoxal Metabolism|Glutathione-regulated potassium-efflux system and associated functions|Cobalt-zinc-cadmium resistance|Glutathione: Non-redox reactions
1. S-(2-Hydroxyacyl)glutathione hydrolase (rxn01274), EC 3.1.2.6
   H2O + (R)-S-Lactoylglutathione => H+ + GSH + D-Lactate  (cytoplasm)
   Genes: kb|g.236123.CDS.68

NAD and NADP cofactor biosynthesis global|NAD regulation
1. ATP:nicotinamide-nucleotide adenylyltransferase (rxn02155), EC 2.7.7.1, 2.7.7.18
   ATP + Nicotinate ribonucleotide <=> PPi + Deamido-NAD  (cytoplasm)
   Genes: kb|g.236123.CDS.138
2. Deamino-NAD+:ammonia ligase (AMP-forming) (rxn00138), EC 6.3.1.5
   ATP + NH3 + Deamido-NAD => PPi + NAD + AMP  (cytoplasm)
   Genes: kb|g.236123.CDS.403

Peptidoglycan Biosynthesis|UDP-N-acetylmuramate from Fructose-6-phosphate Biosynthesis|Peptidoglycan Biosynthesis 2
1. Phosphoenolpyruvate:UDP-N-acetyl-D-glucosamine (rxn00461), EC 2.5.1.7
   Phosphoenolpyruvate + UDP-N-acetylglucosamine <=> H+ + Phosphate + UDP-N-acetylglucosamine enolpyruvate  (cytoplasm)
   Genes: kb|g.236123.CDS.123
2. UDP-N-acetylmuramate:NADP+ oxidoreductase (rxn02285), EC 1.1.1.158
   NADP + UDP-MurNAc <=> H+ + NADPH + UDP-N-acetylglucosamine enolpyruvate  (cytoplasm)
   Genes: kb|g.236123.CDS.505

Alanine biosynthesis|Pyruvate Alanine Serine Interconversions
1. L-Alanine racemase (rxn00283), EC 5.1.1.1
   L-Alanine <=> D-Alanine  (cytoplasm)
   Genes: kb|g.236123.CDS.782 or kb|g.236123.CDS.572

Tryptophan synthesis
1. 1-(2-Carboxyphenylamino)-1-deoxy-D-ribulose-5-phosphate (rxn02507), EC 4.1.1.48
   H+ + 1-(2-carboxyphenylamino)-1-deoxyribulose 5-phosphate => H2O + CO2 + Indoleglycerol phosphate  (cytoplasm)
   Genes: kb|g.236123.CDS.281

Teichoic and lipoteichoic acids biosynthesis
1. Undecaprenyl-diphosphate phosphohydrolase (rxn03901), EC 3.6.1.27
   H2O + Bactoprenyl diphosphate => H+ + Phosphate + Undecaprenylphosphate  (cytoplasm)
   Genes: kb|g.236123.CDS.831

Proline, 4-hydroxyproline uptake and utilization|Respiratory dehydrogenases 1|Pyruvate Alanine Serine Interconversions
1. D-Amino acid dehydrogenase (rxn08291), EC 1.4.99.1
   H2O + D-Alanine + FAD <=> Pyruvate + NH3 + FADH2  (cytoplasm)
   Genes: kb|g.236123.CDS.244

Stringent Response, (p)ppGpp metabolism
1. ATP:GTP 3'-pyrophosphotransferase (rxn00303), EC 2.7.6.5
   ATP + GTP <=> AMP + Guanosine 5'-triphosphate,3'-diphosphate  (cytoplasm)
   Genes: kb|g.236123.CDS.71

Methionine Biosynthesis|Carbon monoxide induced hydrogenase
1. 5-Methyltetrahydrofolate:L-homocysteine S-methyltransferase (rxn00693), EC 2.1.1.13, 2.1.1.14
   5-Methyltetrahydrofolate + Homocysteine <=> L-Methionine + Tetrahydrofolate  (cytoplasm)
   Genes: kb|g.236123.CDS.803

riboflavin to FAD|Riboflavin, FMN and FAD metabolism
1. ATP:riboflavin 5'-phosphotransferase (rxn00392), EC 2.7.1.26
   ATP + Riboflavin <=> ADP + FMN  (cytoplasm)
   Genes: kb|g.236123.CDS.177 and kb|g.236123.CDS.177
2. ATP:FMN adenylyltransferase (rxn00122), EC 2.7.7.2
   ATP + FMN => PPi + FAD  (cytoplasm)
   Genes: kb|g.236123.CDS.177 and kb|g.236123.CDS.177

Common Pathway For Synthesis of Aromatic Compounds (DAHP synthase to chorismate)|Chorismate Synthesis|Quinate degradation
1. 3-Dehydroquinate hydro-lyase (rxn02213), EC 4.2.1.10
   5-Dehydroquinate => H2O + 3-Dehydroshikimate  (cytoplasm)
   Genes: kb|g.236123.CDS.689

Polyprenyl Diphosphate Biosynthesis|Isoprenoid Biosynthesis
1. Farnesyl diphosphate:Isopentenyl diphosphate farnesyl transferase (rxn03843), EC 2.5.1.-
   Isopentenyldiphosphate + Farnesyldiphosphate => PPi + trans,trans,cis-Geranylgeranyl diphosphate  (cytoplasm)
   Genes: kb|g.236123.CDS.628
2. di-trans,poly-cis-Decaprenyl-diphosphate:isopentenyl-diphosphate (rxn04308), EC 2.5.1.31
   7 Isopentenyldiphosphate + trans,trans,cis-Geranylgeranyl diphosphate => 7 PPi + Bactoprenyl diphosphate  (cytoplasm)
   Genes: kb|g.236123.CDS.628

Biogenesis of c-type cytochromes|YgfZ|TCA Cycle|Glyoxylate bypass|Homogentisate pathway of aromatic compound degradation|Glyoxylate Synthesis|Propionate-CoA to Succinate Module|Serine-glyoxylate cycle
1. isocitrate hydro-lyase (rxn01388), EC 4.2.1.3
   Isocitrate <=> H2O + cis-Aconitate  (cytoplasm)
   Genes: unknown gene and kb|g.236123.CDS.481

Terminal cytochrome C oxidases|Terminal cytochrome C oxidases copy
1. cytochrome-c oxidase (H+/e- = 2) (rxn10043), EC 1.9.3.1, 1.9.3.1
   6 H+ [cytoplasm] + 0.5 O2 [cytoplasm] + 2 Cytochrome c2+ [cytoplasm] <=> H2O [cytoplasm] + 4 H+ [extracellular] + 2 Cytochrome c3+ [cytoplasm]
   Genes: unknown gene and kb|g.236123.CDS.367 and kb|g.236123.CDS.885 and unknown gene
2. Ferrocytochrome-c:oxygen oxidoreductase (rxn00058), EC 1.9.3.1
   4 H+ + O2 + 4 Cytochrome c2+ <=> 2 H2O + 4 Cytochrome c3+  (cytoplasm)
   Genes: kb|g.236123.CDS.885 or kb|g.236123.CDS.367

Proline, 4-hydroxyproline uptake and utilization
1. L-Proline racemase (rxn00933), EC 5.1.1.4
   L-Proline <=> D-Proline  (cytoplasm)
   Genes: kb|g.236123.CDS.134

Pyridoxin (Vitamin B6) Biosynthesis
1. rxn05144
   Glyceraldehyde3-phosphate + L-Glutamine + D-Ribulose5-phosphate => 2 H+ + 3 H2O + Phosphate + L-Glutamate + Pyridoxal phosphate  (cytoplasm)
   Genes: kb|g.236123.CDS.353 or kb|g.236123.CDS.354

Phenylalanine and Tyrosine Branches from Chorismate
1. Prephenate hydro-lyase (decarboxylating) (rxn01000), EC 4.2.1.51, 4.2.1.91
   H+ + Prephenate => H2O + CO2 + Phenylpyruvate  (cytoplasm)
   Genes: kb|g.236123.CDS.434

Glycerolipid and Glycerophospholipid Metabolism in Bacteria|Glutaredoxins|Glycerol and Glycerol-3-phosphate Uptake and Utilization
1. sn-Glycerol-3-phosphate:NADP+ 2-oxidoreductase (rxn00612), EC 1.1.1.261, 1.1.1.94
   NADP + Glycerol-3-phosphate <=> H+ + NADPH + Glycerone-phosphate  (cytoplasm)
   Genes: kb|g.236123.CDS.744
2. sn-Glycerol-3-phosphate:NAD+ 2-oxidoreductase (rxn00611), EC 1.1.1.8, 1.1.1.94, 1.1.1.261
   NAD + Glycerol-3-phosphate <=> H+ + NADH + Glycerone-phosphate  (cytoplasm)
   Genes: kb|g.236123.CDS.744

De Novo Pyrimidine Synthesis|pyrimidine conversions
1. UMP:pyrophosphate phosphoribosyltransferase (rxn00711), EC 2.4.2.9
   PPi + UMP => Uracil + PRPP  (cytoplasm)
   Genes: (kb|g.236123.CDS.288 or kb|g.236123.CDS.464) and kb|g.236123.CDS.288

Fatty Acid Biosynthesis FASII
1. CoA:apo-[acyl-carrier-protein] pantetheinephosphotransferase (rxn06023), EC 2.7.8.7
   CoA + apo-ACP <=> ACP + Adenosine 3-5-bisphosphate  (cytoplasm)
   Genes: kb|g.236123.CDS.573 or kb|g.236123.CDS.783
2. biotin-carboxyl-carrier-protein:carbon-dioxide ligase (ADP-forming) (rxn06672), EC 6.3.4.14
   ATP + H2CO3 + Holo-[carboxylase] <=> H+ + Phosphate + ADP + Carboxybiotin-carboxyl-carrier protein  (cytoplasm)
   Genes: kb|g.236123.CDS.458 and kb|g.236123.CDS.458 and unknown genes

Fermentations: Lactate|Acetone Butanol Ethanol Synthesis|Glycerolipid and Glycerophospholipid Metabolism in Bacteria|Fermentations: Mixed acid
1. Glycerol:NAD+ oxidoreductase (rxn00763), EC 1.1.1.1, 1.1.1.2, 1.1.1.21, 1.1.1.72
   NAD + Glycerol <=> H+ + NADH + D-Glyceraldehyde  (cytoplasm)
   Genes: kb|g.236123.CDS.162
2. Ethanol:NAD+ oxidoreductase (rxn00543), EC 1.1.1.1, 1.1.1.71
   NAD + Ethanol <=> H+ + NADH + Acetaldehyde  (cytoplasm)
   Genes: kb|g.236123.CDS.162

De Novo Purine Biosynthesis|Purine conversions
1. 1-(5'-Phosphoribosyl)-5-amino-4-(N-succinocarboxamide)-imidazole (rxn03136), EC 4.3.2.2
   SAICAR <=> Fumarate + AICAR  (cytoplasm)
   Genes: kb|g.236123.CDS.622
2. N6-(1,2-Dicarboxyethyl)AMP AMP-lyase (rxn00800), EC 4.3.2.2
   Adenylosuccinate <=> Fumarate + AMP  (cytoplasm)
   Genes: kb|g.236123.CDS.622

Pseudomonas quinolone signal PQS|Chorismate: Intermediate for synthesis of PAPA antibiotics, PABA, anthranilate, 3-hydroxyanthranilate and more.|Tryptophan synthesis
1. Chorismate pyruvate-lyase (amino-accepting) (rxn00726), EC 4.1.3.27
   Chorismate + NH3 => H+ + H2O + Pyruvate + Anthranilate  (cytoplasm)
   Genes: unknown gene and kb|g.236123.CDS.278
2. Chorismate pyruvate-lyase (amino-accepting) (rxn00727), EC 4.1.3.27
   Chorismate + L-Glutamine => H+ + L-Glutamate + Pyruvate + Anthranilate  (cytoplasm)
   Genes: unknown gene and kb|g.236123.CDS.278

Formate dehydrogenase|Formate hydrogenase|Bacterial cyanide production and tolerance mechanisms
1. Formate:NAD+ oxidoreductase (rxn00371), EC 1.2.1.2
   NAD + Formate => NADH + CO2  (cytoplasm)
   Genes: kb|g.236123.CDS.327

Dehydrogenase complexes|TCA Cycle|Pyruvate metabolism II: acetyl-CoA, acetogenesis from pyruvate
1. Dihydrolipoamide:NAD+ oxidoreductase (rxn01241), EC 1.8.1.4
   NAD + Dihydrolipoamide <=> H+ + NADH + Lipoamide  (cytoplasm)
   Genes: kb|g.236123.CDS.459 or kb|g.236123.CDS.65

Ribosome biogenesis bacterial|tRNA modification Bacteria|rRNA modification Bacteria
1. Uracil hydro-lyase (adding D-ribose 5-phosphate) (rxn00776), EC 4.2.1.70
   ribose-5-phosphate + Uracil => H2O + Pseudouridine 5'-phosphate  (cytoplasm)
   Genes: (kb|g.236123.CDS.579 and kb|g.236123.CDS.178) or unknown genes and (kb|g.236123.CDS.274 or kb|g.236123.CDS.784) and unknown genes

Glycine reductase, sarcosine reductase and betaine reductase
1. hydrogen peroxide reductase (thioredoxin) (rxn09296), EC 1.11.1.-
   H2O2 + trdrd => 2 H2O + trdox  (cytoplasm)
   Genes: kb|g.236123.CDS.721 or kb|g.236123.CDS.43

Common Pathway For Synthesis of Aromatic Compounds (DAHP synthase to chorismate)|Chorismate Synthesis|YgfZ
1. 5-O-(1-Carboxyvinyl)-3-phosphoshikimate phosphate-lyase (rxn01255), EC 4.2.3.5
   5-O--1-Carboxyvinyl-3-phosphoshikimate => H+ + Phosphate + Chorismate  (cytoplasm)
   Genes: kb|g.236123.CDS.692

Branched-Chain Amino Acid Biosynthesis|Acetoin, butanediol metabolism
1. (S)-2-Aceto-2-hydroxybutanoate pyruvate-lyase (carboxylating) (rxn03194), EC 2.2.1.6
   2-Hydroxyethyl-ThPP + 2-Oxobutyrate <=> 2-Aceto-2-hydroxybutanoate + TPP  (cytoplasm)
   Genes: kb|g.236123.CDS.752 and kb|g.236123.CDS.751
2. 2-Acetolactate pyruvate-lyase (carboxylating) (rxn02185), EC 2.2.1.6
   ALCTT + TPP <=> Pyruvate + 2-Hydroxyethyl-ThPP  (cytoplasm)
   Genes: kb|g.236123.CDS.752 and kb|g.236123.CDS.751

Pyruvate metabolism I: anaplerotic reactions, PEP
1. GTP:oxaloacetate carboxy-lyase (transphosphorylating) (rxn00305), EC 4.1.1.32
   H+ + Oxaloacetate + GTP => CO2 + Phosphoenolpyruvate + GDP  (cytoplasm)
   Genes: kb|g.236123.CDS.187

Threonine degradation|Proline, 4-hydroxyproline uptake and utilization|Arginine and Ornithine Degradation
1. L-Ornithine ammonia-lyase(cyclizing) (rxn00471), EC 4.3.1.12
   Ornithine => H+ + NH3 + L-Proline  (cytoplasm)
   Genes: kb|g.236123.CDS.772

Dehydrogenase complexes|TCA Cycle
1. 2-Oxoglutarate:Thiamin diphosphate 2-oxidoreductase(decarboxylating (rxn00441), EC 1.2.4.2
   H+ + 2-Oxoglutarate + TPP => CO2 + 3-Carboxy-1-hydroxypropyl-ThPP  (cytoplasm)
   Genes: kb|g.236123.CDS.114
2. 3-Carboxy-1-hydroxypropyl-ThPP:lipoamde (rxn02376), EC 1.2.4.2
   Lipoamide + 3-Carboxy-1-hydroxypropyl-ThPP <=> TPP + S-Succinyldihydrolipoamide  (cytoplasm)
   Genes: kb|g.236123.CDS.114

UDP-N-acetylmuramate from Fructose-6-phosphate Biosynthesis|Sialic Acid Metabolism
1. D-Glucosamine 1-phosphate 1,6-phosphomutase (rxn01485), EC 5.4.2.10, 5.4.2.2
   D-Glucosamine1-phosphate <=> D-Glucosamine phosphate  (cytoplasm)
   Genes: kb|g.236123.CDS.576

Dehydrogenase complexes|Methionine Degradation|Pyruvate metabolism II: acetyl-CoA, acetogenesis from pyruvate
1. pyruvate:thiamin diphosphate acetaldehydetransferase (rxn00011), EC 1.2.4.1, 2.2.1.6, 4.1.1.1
   CO2 + 2-Hydroxyethyl-ThPP => H+ + Pyruvate + TPP  (cytoplasm)
   Genes: (kb|g.236123.CDS.752 and kb|g.236123.CDS.751) or kb|g.236123.CDS.271

pyrimidine conversions
1. ATP:dTMP phosphotransferase (rxn01513), EC 2.7.4.12, 2.7.4.9
   ATP + dTMP <=> ADP + dTDP  (cytoplasm)
   Genes: kb|g.236123.CDS.711
2. deoxyuridine:orthophosphate 2-deoxy-D-ribosyltransferase (rxn01799), EC 2.4.2.1, 2.4.2.4, 2.4.2.23, 2.4.2.2
   H+ + Phosphate + Deoxyuridine <=> deoxyribose-1-phosphate + Uracil  (cytoplasm)
   Genes: kb|g.236123.CDS.637

Dehydrogenase complexes|Pyruvate metabolism II: acetyl-CoA, acetogenesis from pyruvate
1. 2-(alpha-Hydroxyethyl)thiamine diphosphate:lipoamide (rxn02342), EC 1.2.4.1
   Lipoamide + 2-Hydroxyethyl-ThPP <=> TPP + S-Acetyldihydrolipoamide  (cytoplasm)
   Genes: kb|g.236123.CDS.271

Peptidoglycan Biosynthesis|Methicillin resistance in Staphylococci|Peptidoglycan Biosynthesis 2
1. UDP-N-acetylmuramoyl-L-alanyl-D-glutamate:meso-2,6- (rxn02011), EC 6.3.2.13
   ATP + meso-2,6-Diaminopimelate + UDP-N-acetylmuramoyl-L-alanyl-D-glutamate => H+ + Phosphate + ADP + UDP-N-acetylmuramoyl-L-alanyl-D-gamma-glutamyl-meso-2-6-diaminopimelate  (cytoplasm)
   Genes: kb|g.236123.CDS.370

Staphylococcal pathogenicity islands SaPI|Purine conversions
1. Xanthosine-5'-phosphate:L-glutamine amido-ligase (AMP-forming) (rxn00917), EC 6.3.5.2
   H2O + ATP + L-Glutamine + XMP => PPi + H+ + L-Glutamate + AMP + GMP  (cytoplasm)
   Genes: kb|g.236123.CDS.213

F0F1-type ATP synthase
1. ATP synthase (four protons for one ATP) (rxn10042), EC 3.6.3.14
   Phosphate [cytoplasm] + ADP [cytoplasm] + 4 H+ [extracellular] <=> 3 H+ [cytoplasm] + H2O [cytoplasm] + ATP [cytoplasm]
   Genes: unknown genes and kb|g.236123.CDS.262 and kb|g.236123.CDS.261 and kb|g.236123.CDS.260 and unknown genes

De Novo Pyrimidine Synthesis|Allantoin degradation|YgfZ|Zinc regulated enzymes
1. (S)-Dihydroorotate amidohydrolase (rxn01465), EC 3.5.2.3
   H2O + S-Dihydroorotate <=> H+ + N-Carbamoyl-L-aspartate  (cytoplasm)
   Genes: kb|g.236123.CDS.169 or kb|g.236123.CDS.290

Deoxyribose and Deoxynucleoside Catabolism|Adenosyl nucleosidases|Purine conversions|pyrimidine conversions
1. Nicotinate D-ribonucleoside:orthophosphate ribosyltransferase (rxn01647), EC 2.4.2.1
   Phosphate + Nicotinate D-ribonucleoside <=> Ribose 1-phosphate + Niacin  (cytoplasm)
   Genes: kb|g.236123.CDS.637
2. N-Ribosylnicotinamide:orthophosphate ribosyltransferase (rxn01646), EC 2.4.2.1
   Phosphate + N-Ribosylnicotinamide <=> Ribose 1-phosphate + Nicotinamide  (cytoplasm)
   Genes: kb|g.236123.CDS.637

Inositol catabolism
1. 3-Oxopropanoate:NAD+ oxidoreductase (decarboxylating, (rxn00501), EC 1.2.1.18, 1.2.1.27
   CoA + NAD + 3-Oxopropanoate <=> NADH + CO2 + Acetyl-CoA  (cytoplasm)
   Genes: kb|g.236123.CDS.131

ECF class transporters|Biotin biosynthesis
1. Biotin ABC transporter (rxn05223)
   H2O [cytoplasm] + ATP [cytoplasm] + BIOT [extracellular] => H+ [cytoplasm] + Phosphate [cytoplasm] + ADP [cytoplasm] + BIOT [cytoplasm]
   Genes: kb|g.236123.CDS.771

Transport of Manganese
1. manganese transport in via proton symport (rxn05618), EC 2.A.55.-.-
   H+ [extracellular] + Mn2+ [extracellular] => H+ [cytoplasm] + Mn2+ [cytoplasm]
   Genes: kb|g.236123.CDS.770

Glycine and Serine Utilization|Serine Biosynthesis|Glycine cleavage system|Serine-glyoxylate cycle|Glycine Biosynthesis|Folate Biosynthesis|Flavohaemoglobin|Photorespiration (oxidative C2 cycle)|Folate Biosynthesis (Phoenix Copy)|5-FCL-like protein
1. 5,10-Methylenetetrahydrofolate:glycine hydroxymethyltransferase (rxn00692), EC 2.1.2.1
   H2O + Glycine + 5-10-Methylenetetrahydrofolate <=> Tetrahydrofolate + L-Serine  (cytoplasm)
   Genes: kb|g.236123.CDS.252

Fatty Acid Biosynthesis FASII|Na+ translocating decarboxylases and related biotin-dependent enzymes
1. Acetyl-CoA:carbon-dioxide ligase (ADP-forming) (rxn06673), EC 6.4.1.2
   Acetyl-CoA + Carboxybiotin-carboxyl-carrier protein => Malonyl-CoA + Holo-[carboxylase]  (cytoplasm)
   Genes: kb|g.236123.CDS.455 and kb|g.236123.CDS.455

Glyoxylate bypass|Glyoxylate Synthesis
1. Citrate oxaloacetate-lyase ((pro-3S)-CH2COO- -> acetyl-CoA) (rxn00256), EC 2.3.3.1, 2.3.3.3, 4.1.3.7
   CoA + H+ + Citrate => H2O + Oxaloacetate + Acetyl-CoA  (cytoplasm)
   Genes: kb|g.236123.CDS.664

Menaquinone and Phylloquinone Biosynthesis|Muconate lactonizing enzyme family
1. O-succinylbenzoate-CoA synthase (rxn02832), EC 4.2.1.-, 4.2.1.113
   H2O + Succinylbenzoate => SHCHC  (cytoplasm)
   Genes: kb|g.236123.CDS.324 or kb|g.236123.CDS.539 or kb|g.236123.CDS.267

Histidine Degradation|Hydantoin metabolism
1. 4,5-Dihydro-4-oxo-5-imidazolepropanoate hydro-lyase (rxn02085), EC 4.2.1.49
   4-Imidazolone-5-propanoate <=> H2O + Urocanate  (cytoplasm)
   Genes: kb|g.236123.CDS.128

De Novo Pyrimidine Synthesis|Macromolecular synthesis operon
1. Carbon-dioxide:L-glutamine amido-ligase (ADP-forming, (rxn00414), EC 6.3.5.5
   H2O + 2 ATP + L-Glutamine + H2CO3 => H+ + Phosphate + 2 ADP + L-Glutamate + Carbamoylphosphate  (cytoplasm)
   Genes: (kb|g.236123.CDS.171 or kb|g.236123.CDS.292) and kb|g.236123.CDS.172

Glu-tRNA(Gln) transamidation|tRNA aminoacylation|Heme and Siroheme Biosynthesis
1. L-Glutamate:tRNA(Glu) ligase (AMP-forming) (rxn06937), EC 6.1.1.17, 6.1.1.24
   H+ + ATP + L-Glutamate + tRNA-Glu => PPi + AMP + L-Glutamyl-tRNA-Glu  (cytoplasm)
   Genes: kb|g.236123.CDS.738

Inorganic Sulfur Assimilation|Biogenesis of cytochrome c oxidases
1. Ferredoxin:NADP+ oxidoreductase (rxn05937), EC 1.18.1.2
   H+ + NADP + Reducedferredoxin <=> NADPH + Oxidizedferredoxin  (cytoplasm)
   Genes: kb|g.236123.CDS.891

Photorespiration (oxidative C2 cycle)|2-phosphoglycolate salvage|Glycolate, glyoxylate interconversions
1. 2-Phosphoglycolate phosphohydrolase (rxn00980), EC 3.1.3.18
   H2O + 2-Phosphoglycolate => H+ + Phosphate + Glycolate  (cytoplasm)
   Genes: kb|g.236123.CDS.561

Di-Inositol-Phosphate biosynthesis
1. 1L-myo-Inositol-1-phosphate lyase (isomerizing) (rxn00609), EC 5.5.1.4
   Inositol 1-phosphate <=> D-glucose-6-phosphate  (cytoplasm)
   Genes: kb|g.236123.CDS.708

cAMP signaling in bacteria|Stringent Response, (p)ppGpp metabolism|Purine conversions
1. AMP:pyrophosphate phosphoribosyltransferase (rxn00139), EC 2.4.2.7, 2.4.2.8
   PPi + AMP => Adenine + PRPP  (cytoplasm)
   Genes: kb|g.236123.CDS.72

Propionyl-CoA to Succinyl-CoA Module|Serine-glyoxylate cycle
1. (R)-2-Methyl-3-oxopropanoyl-CoA CoA-carbonylmutase (rxn00602), EC 5.4.99.2
   L-methylmalonyl-CoA <=> Succinyl-CoA  (cytoplasm)
   Genes: kb|g.236123.CDS.461

Ubiquinone Biosynthesis
1. rxn03394, EC 1.14.13.-
   H+ + NADPH + O2 + 2-Octaprenylphenol => H2O + NADP + 2-Octaprenyl-6-hydroxyphenol  (cytoplasm)
   Genes: kb|g.236123.CDS.331

Histidine Biosynthesis|Purine conversions
1. IMP:L-aspartate ligase (GDP-forming) (rxn00838), EC 6.3.4.4
   L-Aspartate + GTP + IMP => 2 H+ + Phosphate + GDP + Adenylosuccinate  (cytoplasm)
   Genes: kb|g.236123.CDS.626

Anaerobic benzoate metabolism|Butanol Biosynthesis|Acetone Butanol Ethanol Synthesis|Acetyl-CoA fermentation to Butyrate|Polyhydroxybutyrate metabolism
1. (S)-3-Hydroxybutanoyl-CoA:NADP+ oxidoreductase (rxn01452), EC 1.1.1.157
   NADP + (S)-3-Hydroxybutyryl-CoA <=> H+ + NADPH + Acetoacetyl-CoA  (cytoplasm)
   Genes: kb|g.236123.CDS.121

Archaeal lipids
1. Dimethylallyl-diphosphate:isopentenyl-diphosphate (rxn01213), EC 2.5.1.1, 2.5.1.10, 2.5.1.29
   Isopentenyldiphosphate + DMAPP => PPi + Geranyldiphosphate  (cytoplasm)
   Genes: kb|g.236123.CDS.517 and kb|g.236123.CDS.517 and unknown gene and kb|g.236123.CDS.517
2. Geranyl-diphosphate:isopentenyl-diphosphate geranyltrans-transferase (rxn01466), EC 2.5.1.1, 2.5.1.10, 2.5.1.29
   Isopentenyldiphosphate + Geranyldiphosphate => PPi + Farnesyldiphosphate  (cytoplasm)
   Genes: kb|g.236123.CDS.517 and kb|g.236123.CDS.517 and unknown gene and kb|g.236123.CDS.517

Glycolysis and Gluconeogenesis, including Archaeal enzymes|Threonine and Homoserine Biosynthesis|Entner-Doudoroff Pathway
1. 2-Phospho-D-glycerate 2,3-phosphomutase (rxn01106), EC 5.4.2.1, 5.4.2.4
   2-Phospho-D-glycerate <=> 3-Phosphoglycerate  (cytoplasm)
   Genes: kb|g.236123.CDS.893

Glycolysis and Gluconeogenesis, including Archaeal enzymes|Pyruvate metabolism I: anaplerotic reactions, PEP|Glycolysis and Gluconeogenesis
1. ATP:pyruvate,orthophosphate phosphotransferase (rxn00151), EC 2.7.9.1
   H+ + ATP + Phosphate + Pyruvate <=> PPi + Phosphoenolpyruvate + AMP  (cytoplasm)
   Genes: kb|g.236123.CDS.754

Glycerate metabolism|Glycolysis and Gluconeogenesis, including Archaeal enzymes|Pyruvate metabolism I: anaplerotic reactions, PEP|Glycolysis and Gluconeogenesis|Fermentations: Mixed acid|Entner-Doudoroff Pathway
1. ATP:pyruvate O2-phosphotransferase (rxn00148), EC 2.7.1.40
   ATP + Pyruvate <=> ADP + Phosphoenolpyruvate  (cytoplasm)
   Genes: kb|g.236123.CDS.287

Glycine and Serine Utilization|Glycine cleavage system|Photorespiration (oxidative C2 cycle)|YgfZ
1. S-aminomethyldihydrolipoylprotein:(6S)-tetrahydrofolate (rxn06600), EC 2.1.2.10
   S-Aminomethyldihydrolipoylprotein + Tetrahydrofolate => NH3 + 5-10-Methylenetetrahydrofolate + Dihydrolipolprotein  (cytoplasm)
   Genes: kb|g.236123.CDS.681 and kb|g.236123.CDS.63

Thioredoxin-disulfide reductase|Glycine reductase, sarcosine reductase and betaine reductase|pyrimidine conversions|Wyeosine-MimG Biosynthesis
1. TRDR (rxn05289), EC 1.6.4.5, 1.8.1.9
   H+ + NADPH + trdox <=> NADP + trdrd  (cytoplasm)
   Genes: kb|g.236123.CDS.42

Polyamine Metabolism|Putrescine utilization pathways
1. 4-aminobutanal:NAD+ 1-oxidoreductase (rxn01851), EC 1.2.1.19, 1.2.1.3
   H2O + NAD + 4-Aminobutanal => 2 H+ + NADH + GABA  (cytoplasm)
   Genes: (kb|g.236123.CDS.315 or kb|g.236123.CDS.31) or (kb|g.236123.CDS.215 or kb|g.236123.CDS.35 or kb|g.236123.CDS.384)

De Novo Purine Biosynthesis
1. 5-Phospho-D-ribosylamine:glycine ligase (ADP-forming) (rxn02895), EC 6.3.4.13
   ATP + Glycine + 5-Phosphoribosylamine => H+ + Phosphate + ADP + GAR  (cytoplasm)
   Genes: kb|g.236123.CDS.623

Biotin biosynthesis
1. S-Adenosyl-L-methionine:8-amino-7-oxononanoate aminotransferase (rxn02312), EC 2.6.1.62
   S-Adenosyl-L-methionine + 8-Amino-7-oxononanoate <=> S-Adenosyl-4-methylthio-2-oxobutanoate + 7-8-Diaminononanoate  (cytoplasm)
   Genes: kb|g.236123.CDS.624

Thiamin biosynthesis
1. ATP:thiamin-phosphate phosphotransferase (rxn00438), EC 2.7.4.16
   ATP + Thiamine phosphate <=> ADP + TPP  (cytoplasm)
   Genes: kb|g.236123.CDS.747

Glycerate metabolism|Glycine and Serine Utilization|D-galactarate, D-glucarate and D-glycerate catabolism|Allantoin degradation|Photorespiration (oxidative C2 cycle)|Allantoin Utilization|Glycerolipid and Glycerophospholipid Metabolism in Bacteria|Serine-glyoxylate cycle
1. ATP:(R)-glycerate 3-phosphotransferase (rxn01102), EC 2.7.1.31
   ATP + Glycerate <=> ADP + 3-Phosphoglycerate  (cytoplasm)
   Genes: kb|g.236123.CDS.57

Polyamine Metabolism|Arginine and Ornithine Degradation
1. Agmatine iminohydrolase (rxn01029), EC 3.5.3.12
   H2O + Agmatine => NH3 + N-Carbamoylputrescine  (cytoplasm)
   Genes: kb|g.236123.CDS.393

Nitrate and nitrite ammonification|trimethylamine N-oxide (TMAO) reductase
1. Nitrate reductase (Ubiquinol-8) (rxn10120), EC 1.7.99.4
   2 H+ [cytoplasm] + Ubiquinol-8 [cytoplasm] + Nitrate [cytoplasm] => H2O [cytoplasm] + 2 H+ [extracellular] + Ubiquinone-8 [cytoplasm] + Nitrite [cytoplasm]
   Genes: kb|g.236123.CDS.877 and kb|g.236123.CDS.880 and kb|g.236123.CDS.878 and kb|g.236123.CDS.879

Experimental tye|Heme and Siroheme Biosynthesis
1. Coproporphyrinogen:oxygen oxidoreductase(decarboxylating) (rxn02303), EC 1.3.3.3
   2 H+ + O2 + CoproporphyrinogenIII <=> 2 H2O + 2 CO2 + ProtoporphyrinogenIX  (cytoplasm)
   Genes: kb|g.236123.CDS.5

Glycolysis and Gluconeogenesis, including Archaeal enzymes|Calvin-Benson cycle|YgfZ|Glycolysis and Gluconeogenesis|Entner-Doudoroff Pathway
1. ATP:3-phospho-D-glycerate 1-phosphotransferase (rxn01100), EC 2.7.2.3
   H+ + ATP + 3-Phosphoglycerate <=> ADP + 1,3-Bisphospho-D-glycerate  (cytoplasm)
   Genes: kb|g.236123.CDS.359

Glycolysis and Gluconeogenesis, including Archaeal enzymes|Calvin-Benson cycle|MLST|Dihydroxyacetone kinases|Glycolysis and Gluconeogenesis
1. D-Glyceraldehyde-3-phosphate ketol-isomerase (rxn00747), EC 5.3.1.1
   Glyceraldehyde3-phosphate <=> Glycerone-phosphate  (cytoplasm)
   Genes: kb|g.236123.CDS.360

Peptide methionine sulfoxide reductase
1. peptide-methionine:thioredoxin-disulfide S-oxidoreductase (rxn07438), EC 1.8.4.12
   H2O + trdox + Peptide-L-methionine <=> trdrd + Peptide-L-methionine (R)-S-oxide  (cytoplasm)
   Genes: kb|g.236123.CDS.476

NAD and NADP cofactor biosynthesis global
1. Deamido-NAD+:L-glutamine amido-ligase (AMP-forming) (rxn00190), EC 6.3.5.1
   H2O + ATP + L-Glutamine + Deamido-NAD => PPi + NAD + L-Glutamate + AMP  (cytoplasm)
   Genes: kb|g.236123.CDS.403

Urea decomposition
1. Urea amidohydrolase (rxn00101), EC 3.5.1.5
   2 H+ + H2O + Urea => CO2 + 2 NH3  (cytoplasm)
   Genes: unknown genes and kb|g.236123.CDS.245